One subsystem of 1261066.4 (emmamglass/bacterialvaginosis_interactions), a genome-scale metabolic model of Gardnerella vaginalis JCP8108: 11 reactions and 9 genes.
The model file names no subsystems; reactions are grouped by the subsystem or pathway that their identifiers have in BiGG, VMH, KEGG or MetaCyc, so a group may be only a fragment of its pathway.
Identifiers like gvh:HMPREF9231_0061 are KEGG genes, often of other species, which seem to stand in for this genome's matching genes.

- N-Acetyl-D-glucosamine 6-phosphate + H2O <=> Acetate + D-Glucosamine phosphate in the cytosol. N-Acetyl-D-glucosamine-6-phosphate amidohydrolase (EC 3.5.1.25), encoded by gvh:HMPREF9231_0061.
- D-Glucosamine phosphate <=> D-Glucosamine1-phosphate in the cytosol. Phosphoglucosamine Mutase (EC 5.4.2.10), encoded by gvg:HMPREF0421_20430.
- Acetyl-CoA + D-Glucosamine1-phosphate => CoA + H+ + N-Acetyl-D-glucosamine1-phosphate in the cytosol. Glucosamine-1-Phosphate N-Acetyltransferase (EC 2.3.1.157), encoded by gvh:HMPREF9231_0599.
- UTP + N-Acetyl-D-glucosamine1-phosphate <=> PPi + UDP-N-acetylglucosamine in the cytosol. Udp-N-Acetylglucosamine Diphosphorylase (EC 2.7.7.23), encoded by gvh:HMPREF9231_0599.
- UDP-N-acetylglucosamine + Phosphoenolpyruvate => UDP-N-acetylglucosamine enolpyruvate + Phosphate in the cytosol. Phosphoenolpyruvate:Udp-N-Acetyl-D-Glucosamine 1-Carboxyvinyl-Transferase (EC 2.5.1.7), encoded by gvh:HMPREF9231_1225.
- NADP + UDP-MurNAc <=> UDP-N-acetylglucosamine enolpyruvate + NADPH + H+ in the cytosol. UDP-N-acetylmuramate:NADP+ oxidoreductase (EC 1.1.1.158, 1.3.1.98), encoded by gvh:HMPREF9231_0227.
- UDP-MurNAc + NAD <=> NADH + H+ + UDP-N-acetylglucosamine enolpyruvate in the cytosol. UDP-N-acetylmuramate:NADP+ oxidoreductase (EC 1.1.1.158, 1.3.1.98), encoded by gvh:HMPREF9231_0227.
- UDP-N-acetylglucosamine <=> UDP-N-acetyl-D-mannosamine in the cytosol. UDP-N-acetyl-D-glucosamine 2-epimerase (EC 5.1.3.14), no gene assigned.
- H2O + D-Glucosamine phosphate <=> NH3 + 6-O-phosphonato-beta-D-fructofuranose in the cytosol. D-Glucosamine-6-Phosphate Aminohydrolase (Ketol Isomerizing) (EC 3.5.99.6), encoded by gvh:HMPREF9231_0060.
- Chitobiose + H2O <=> 2 N-Acetyl-beta-D-glucosamine in the cytosol. chitobiose N-acetylglucosaminohydrolase (EC 3.2.1.52), encoded by acel:acsn021_26320 or gdj:Gdia_1396.
- N-Acetyl-D-glucosamine 6-phosphate <=> N-Acetylmannosamine 6-phosphate in the cytosol. N-Acetyl-D-glucosamine 6-phosphate 2-epimerase (EC 5.1.3.9), encoded by gvg:HMPREF0421_20175.

Subsystem: Amino sugar and nucleotide sugar metabolism